Model Exported from COBRA Toolbox (emilpaulitz/PCM): MetaCyc:inosine-5'-phosphate biosynthesis II
Organism: an organism or community that the file does not name
5 reactions and 5 genes.

1. IMP 1,2-hydrolase (decyclizing) (R01127), EC 3.5.4.10
   H2O, water + Inosine 5-Monophosphate ⇌ 5-Formamidoimidazole-4-carboxamide ribotide  (chloroplast)
   Genes: ATTsu_0_2G34180

2. 1-(5-phospho-D-ribosyl)-5-amino-4-imidazolecarboxylate carboxy-lyase (R04209), EC 4.1.1.21
   H+, proton + 5-amino-1-(5-phosphonato-D-ribosyl)imidazolium-4-carboxylate ⇌ CO2, carbon dioxide + 5-Aminoimidazole ribonucleotide  (chloroplast)
   Genes: ATTsu_0_2G36790

3. PIMCAR carboxy-lyase (PIMCARCL_h), EC 4.1.1.21
   CO2, carbon dioxide + 5-Aminoimidazole ribonucleotide → H+, proton + 5-amino-1-(5-phosphonato-D-ribosyl)imidazolium-4-carboxylate  (chloroplast)
   Genes: ATTsu_0_2G36790

4. SAICAR synthetase (SAICARS_h), EC 6.3.2.6
   Adenosine 5-triphosphate + Aspartate + 5-amino-1-(5-phosphonato-D-ribosyl)imidazolium-4-carboxylate → Adenosine 5-diphosphate + Orthophosphate + 2 H+, proton + (2S)-2-[5-amino-1-(5-O-phosphonato-beta-D-ribosyl)imidazole-4-carboxamido]succinate  (chloroplast)
   Genes: ATTsu_0_3G30460

5. 1-(5'-phosphoribosyl)-5-amino-4-(N-succinocarboxamide)-imidazole AMP-lyase (R04559), EC 4.3.2.2
   (2S)-2-[5-amino-1-(5-O-phosphonato-beta-D-ribosyl)imidazole-4-carboxamido]succinate → Fumarate + 5-amino-1-(5-phospho-D-ribosyl)imidazole-4-carboxamide  (chloroplast)
   Genes: ATTsu_0_1G41480 or ATTsu_0_4G26020